Pathway: Base excision repair - Alicycliphilus denitrificans K601
KEGG pathway adk03410
Organism: Alicycliphilus denitrificans K601 (Prokaryotes > Bacteria > Betaproteobacteria > Alicycliphilus)
The steps and any description are KEGG's general ones. This genome's genes are matched to them by orthology.
Only part of this genome's gene assignments is listed here.
Class: Genetic Information Processing > Replication and repair

Base excision repair (BER) is the predominant DNA damage repair pathway for the processing of small base lesions, derived from oxidation and alkylation damages. BER is normally defined as DNA repair initiated by lesion-specific DNA glycosylases and completed by either of the two sub-pathways: short-patch BER where only one nucleotide is replaced and long-patch BER where 2-13 nucleotides are replaced. Each sub-pathway of BER relies on the formation of protein complexes that assemble at the site of the DNA lesion and facilitate repair in a coordinated fashion. This process of complex formation appears to provide an increase in specificity and efficiency to the BER pathway, thereby facilitating the maintenance of genome integrity by preventing the accumulation of highly toxic repair intermediates.

Genes
- Alide2_0315: exodeoxyribonuclease III Xth [K01142; EC 3.1.11.2]
- Alide2_1434: exodeoxyribonuclease III Xth [K01142; EC 3.1.11.2]
- Alide2_0491: DNA-3-methyladenine glycosylase I [K01246; EC 3.2.2.20]
- Alide2_2311: DNA-3-methyladenine glycosylase II [K01247; EC 3.2.2.21]
- Alide2_2446: DNA ligase, NAD-dependent [K01972; EC 6.5.1.2]
- Alide2_3637: DNA polymerase I [K02335; EC 2.7.7.7]
- Alide2_0951: A/G-specific adenine glycosylase [K03575; EC 3.2.2.31]
- Alide2_4384: Uracil-DNA glycosylase [K03648; EC 3.2.2.27]
- Alide2_0949: formamidopyrimidine-DNA glycosylase [K10563; EC 3.2.2.23, 4.2.99.18]
- Alide2_1206: endonuclease III [K10773; EC 3.2.2.-, 4.2.99.18]
- Alide2_2915: DNA repair protein and transcriptional regulator, AraC family [K13529; EC 3.2.2.21]
- Alide2_4490: phage SPO1 DNA polymerase-related protein [K21929; EC 3.2.2.27]
